AGORA2 Helicobacter pylori 908: Methionine and cysteine metabolism
Organism: Helicobacter pylori 908
15 reactions and 13 genes.
Reactions are grouped by the subsystem they have in other AGORA2 strains.

1. 3-Mercaptopyruvate Sulfurtransferase, EC 2.8.1.2
   hydrogen cyanide + 3-mercaptopyruvate => H+ + Pyruvate + thiocyanate  (cytoplasm)
   Genes: WP_000376802.1 or HP908_RS06540 or WP_001155609.1

2. L-methionine-S-oxide reductase, reversible, EC 1.8.4.13, 1.8.4.14
   L-Methionine Sulfoxide + Reduced thioredoxin <=> H2O + L-methionine + Oxidized thioredoxin  (cytoplasm)
   Genes: HP908_RS01125

3. Methionine Adenosyltransferase, EC 2.5.1.6
   ATP + H2O + L-methionine => S-Adenosyl-L-methionine + phosphate + Diphosphate  (cytoplasm)
   Genes: HP908_RS00985

4. S-adenosyl-L-methionine:S-adenosyl-L-methionine 3-amino-3-carboxypropyltransferase
   3 S-Adenosyl-L-methionine <=> 3 5-Methylthioadenosine + 4 H+ + Nicotianamine  (cytoplasm)
   Genes: WP_000603988.1

5. cysteine synthase (Thiosulfate), EC 2.5.1.47
   O-Acetyl-L-serine + Reduced thioredoxin + thiosulfate(2-) <=> Acetate + L-cysteine + H+ + Sulfite + Oxidized thioredoxin  (cytoplasm)
   Genes: WP_000603988.1

6. Cysteine Desulfhydrase, EC 4.4.1.1
   L-cysteine + H2O => Hydrogen sulfide + Ammonium + Pyruvate  (cytoplasm)
   Genes: HP908_RS00555 or WP_001242779.1

7. cysteine synthase, EC 2.5.1.47
   O-Acetyl-L-serine + Hydrogen sulfide => Acetate + L-cysteine + H+  (cytoplasm)
   Genes: WP_000603988.1

8. Cystathionine Beta-Synthase (sulfide-forming)
   L-cysteine + L-homocysteine => L-cystathionine + Hydrogen sulfide  (cytoplasm)

9. Cystathionine G-Lyase, EC 4.4.1.1
   L-cystathionine + H2O => 2-Oxobutanoate + L-cysteine + Ammonium  (cytoplasm)
   Genes: HP908_RS00555

10. cystathionine b-lyase, EC 4.4.1.8
   L-cystathionine + H2O => L-homocysteine + Ammonium + Pyruvate  (cytoplasm)
   Genes: WP_001242779.1

11. Cystathionine Beta-Synthase, EC 4.2.1.22
   L-homocysteine + L-serine => L-cystathionine + H2O  (cytoplasm)
   Genes: HP908_RS00560 or HP908_RS00560

12. 3-Mercaptopyruvate:Cyanide Sulfurtransferase, EC 2.8.1.2
   3-mercaptopyruvate + Sulfite => Pyruvate + thiosulfate(2-)  (cytoplasm)
   Genes: WP_000376802.1 or HP908_RS06540 or WP_001155609.1

13. S-ribosylhomocysteine cleavage enzyme, EC 4.4.1.21
   S-Ribosyl-L-homocysteine => 4,5-dihydroxy-2,3-pentanedione + L-homocysteine  (cytoplasm)
   Genes: HP908_RS00550

14. Serine acetyltransferase (EC 2.3.1.30)
   Acetyl-CoA + L-serine => O-Acetyl-L-serine + CoA  (cytoplasm)
   Genes: HP908_RS05710 or WP_000886349.1

15. L-Serine Ammonia-Lyase Ec:4.3.1.17
   L-serine => Ammonium + Pyruvate  (cytoplasm)
   Genes: HP908_RS00665 and HP908_RS00665